Pathway: Taurine and hypotaurine metabolism - Thauera humireducens SgZ-1
KEGG pathway thu00430
Organism: Thauera humireducens SgZ-1 (Prokaryotes > Bacteria > Betaproteobacteria > Thauera)
The steps and any description are KEGG's general ones. This genome's genes are matched to them by orthology.
Class: Metabolism > Metabolism of other amino acids

[Phosphate acetyltransferase-acetate kinase pathway, acetyl-CoA => acetate (module M00579, complete in this genome)]
(1) Acetyl-CoA <=> Acetyl phosphate. Acetyl-CoA + Orthophosphate <=> CoA + Acetyl phosphate (R00230, EC 2.3.1.8). Catalysed by phosphate acetyltransferase: AC731_016120, AC731_017635.
(2) Acetyl phosphate <=> Acetate. ATP + Acetate <=> ADP + Acetyl phosphate (R00315, EC 2.7.2.1). Catalysed by acetate kinase: AC731_017630.

[Further reactions]
* Sulfoacetaldehyde => Acetyl phosphate + Sulfite. Sulfoacetaldehyde + Orthophosphate <=> Acetyl phosphate + Sulfite (R05651, EC 2.3.3.15). Catalysed by sulfoacetaldehyde acetyltransferase: AC731_016115, AC731_016185.
* Taurine => Sulfoacetaldehyde. Taurine + H2O + 2 Ferricytochrome c <=> Sulfoacetaldehyde + Ammonia + 2 Ferrocytochrome c + 2 H+ (R01685, EC 1.4.2.-). Catalysed by taurine dehydrogenase small subunit: AC731_016215; taurine dehydrogenase large subunit: AC731_016220.
* Taurine => 5-L-Glutamyl-taurine. (5-L-Glutamyl)-peptide + Taurine <=> Peptide + 5-L-Glutamyl-taurine (R01687, EC 2.3.2.2). Catalysed by gamma-glutamyltranspeptidase / glutathione hydrolase: AC731_017625.

[Modules complete in this genome]
* Phosphate acetyltransferase-acetate kinase pathway, acetyl-CoA => acetate (M00579)
